One subsystem of bin_055 (David-Lee86/min-com-choc), a genome-scale metabolic model of an organism or community that the file does not name: 3 reactions and 6 genes.

- α-D-glucose 6-phosphate <-> β-D-fructofuranose 6-phosphate in the cytosol. beta-D-Glucose 6-phosphate ketol-isomerase, encoded by bin_055_contig4_165402_167066_+.
- α-D-glucopyranose 1-phosphate <-> D-glucopyranose 6-phosphate in the cytosol. alpha-D-Glucose 1-phosphate 1,6-phosphomutase, encoded by (bin_055_contig29_209038_209508_+) or (bin_055_contig17_4384_5088_-) or (bin_055_contig17_5082_6245_-) or (bin_055_contig16_60808_62517_+) or (bin_055_contig29_209541_210749_+).
- UDP-N-acetyl-α-D-glucosamine + chitin -> UDP + chitin in the cytosol. UDP-N-acetyl-D-glucosamine:chitin, no gene assigned.

Subsystem: chitin biosynthesis